EMBL GEMs Clostridium colicanis DSM 13634: Nitrogen metabolism
Organism: Clostridium colicanis DSM 13634
6 reactions and 5 genes.
The model file names no subsystems; reactions are grouped by the subsystem or pathway that their identifiers have in BiGG, VMH, KEGG or MetaCyc, so a group may be only a fragment of its pathway.

1. Allantoinase, EC 3.5.2.5
   Allantoin + H2O → Allantoate + H+  (cytosol)
   Genes: WP_061858315.1

2. Carbamate kinase, EC 2.7.2.2
   ATP + CO2 + Ammonium ⇌ ADP + Carbamoyl phosphate + 2 H+  (cytosol)
   Genes: WP_061858211.1

3. Nitrate reductase (Ubiquinol-8)
   Ubiquinol-8 [cytosol] + Nitrate [periplasm] → Ubiquinone-8 [cytosol] + H2O [periplasm] + Nitrite [periplasm]

4. Nitrite Reductase (Menaquinole-8, periplasm)
   3 Menaquinol 8 [cytosol] + 2 H+ [periplasm] + Nitrite [periplasm] → 3 Menaquinone 8 [cytosol] + 2 H2O [periplasm] + Ammonium [periplasm]

5. Nitric oxide reductase (rubredoxin)
   2 H+ + 2 Nitric oxide + 2 Rubredoxin reduced → H2O + Nitrous oxide + 2 Rubredoxin oxidized  (cytosol)
   Genes: (WP_061857135.1 and WP_061857178.1) or (WP_061857178.1 and WP_061858363.1)

6. Ureidoglycolate hydrolase, EC 3.5.3.19
   2 H+ + H2O + (-)-Ureidoglycolate → CO2 + Glyoxylate + 2 Ammonium  (cytosol)